Glycine and Serine Metabolism in an organism or community that the file does not name
Subsystem of AP022324 (sDiegoMart/coralme), a genome-scale metabolic model of an organism or community that the file does not name. It holds 8 reactions and 12 genes.
The model file names no subsystems; reactions are grouped by the subsystem or pathway that their identifiers have in BiGG, VMH, KEGG or MetaCyc, so a group may be only a fragment of its pathway.

1. Phosphoglycerate dehydrogenase (PGCD), EC 1.1.1.95
   NAD+ + 3-Phospho-D-glycerate -> H+ + NADH + 3-Phosphohydroxypyruvate  (cytosol)
   Genes: G_PA14_04110

2. Phosphoserine phosphatase (L-serine) (PSP_L), EC 3.1.3.3
   H2O + O-Phospho-L-serine -> Phosphate + L-Serine  (cytosol)
   Genes: G_PA14_65560

3. Glycine hydroxymethyltransferase, reversible (GHMT2r), EC 2.1.2.1
   L-Serine + 5,6,7,8-Tetrahydrofolate <-> H2O + Glycine + 5,10-Methylenetetrahydrofolate  (cytosol)
   Genes: G_PA14_33010 or G_PA14_33010 or G_PA14_60890

4. L-serine dehydrogenase (LSERDHr), EC 1.1.1.276, 1.1.1.313
   NADP+ + L-Serine <-> H+ + NADPH + 2-Aminomalonate semialdehyde  (cytosol)
   Genes: G_PA14_64840

5. L-serine deaminase (SERD_L), EC 4.3.1.15, 4.3.1.17, 4.3.1.19
   L-Serine -> Ammonium + Pyruvate  (cytosol)
   Genes: G_PA14_71060 or G_PA14_33030

6. Sarcosine oxidase (SARCOX), EC 1.5.3.1
   H2O + O2 + Sarcosine -> Hydrogen peroxide + Formaldehyde + Glycine  (cytosol)
   Genes: G_PA14_71470 and G_PA14_71490 and G_PA14_71500 and G_PA14_71510

7. D-serine deaminase (SERD_D), EC 4.3.1.18
   D-Serine -> Ammonium + Pyruvate  (cytosol)
   Genes: G_PA14_20650

8. (S)-alpha-hydroxyglutarate dehydrogenase (AHGDx), EC 1.1.1.272, 1.1.1.399
   NAD+ + (S)-2-Hydroxyglutarate <-> H+ + NADH + 2-Oxoglutarate  (cytosol)
   Genes: G_PA14_04110